De Novo Triacylglycerol Biosynthesis TG(20:0/i-18:0/a-17:0) (PW142457)

Organism: Mus musculus
Category: Metabolic
Propagated by homology from PW035160

Description
A triglyceride (TG, triacylglycerol, TAG, or triacylglyceride) is an ester derived from glycerol and three fatty acids. Triglycerides are the main constituents of body fat in humans and other animals, as well as vegetable fat. They are also present in the blood to enable the bidirectional transference of adipose fat and blood glucose from the liver, and are a major component of human skin oils. (Wikipedia) De novo biosynthesis of triglycerides is also known as the phosphatidic acid pathway, and it is mainly associated with the liver and adipose tissue. All membrane-localized enzymes are coloured dark green in the image. First, dihydroxyacetone phosphate (or glycerone phosphate) from glycolysis is used by the cytosolic enzyme glycerol-3-phosphate dehydrogenase [NAD(+)] to synthesize sn-glycerol 3-phosphate. Second, the mitochondrial outer membrane enzyme glycerol-3-phosphate acyltransferase esterifies an acyl-group to the sn-1 position of sn-glycerol 3-phosphate to form 1-acyl-sn-glycerol 3-phosphate (lysophosphatidic acid or LPA). The next three steps are localized to the endoplasmic reticulum membrane. The enzyme 1-acyl-sn-glycerol-3-phosphate acyltransferase converts LPA into phosphatidic acid (1,2-diacyl-sn-glycerol 3-phosphate) by esterifying an acyl-group to the sn-2 position of the glycerol backbone. Next, magnesium-dependent phosphatidate phosphatase catalyzes the conversion of phosphatidic acid into diacylglycerol. Last, the enzyme diacylglycerol O-acyltransferase synthesizes triacylglycerol from diacylglycerol and a fatty acyl-CoA.

Reactions among these elements
1. Dihydroxyacetone phosphate + NADH => Glycerol 3-phosphate + NAD; catalyst: Glycerol-3-phosphate dehydrogenase [NAD(+)], cytoplasmic (Gpd1)
2. Eicosanoyl-CoA + Glycerol 3-phosphate => Coenzyme A + LysoPA(20:0/0:0); catalyst: Glycerol-3-phosphate acyltransferase (Gpam)
3. LysoPA(20:0/0:0) + Isooctadecanoyl-CoA => Coenzyme A + PA(20:0/i-18:0); catalyst: 1-Acyl-sn-glycerol-3-phosphate acyltransferase (Agpat2)
4. PA(20:0/i-18:0) + Water => DG(20:0/i-18:0/0:0) + Phosphate; catalyst: Phosphatidate phosphatase (Lpin1)
5. DG(20:0/i-18:0/0:0) + Anteisoheptadecanoyl-CoA => TG(20:0/i-18:0/a-17:0) + Coenzyme A; catalyst: Diacylglycerol O-acyltransferase

Proteins
Glycerol-3-phosphate dehydrogenase [NAD(+)], cytoplasmic (Gpd1, P13707); Glycerol-3-phosphate dehydrogenase [NAD(+)], cytoplasmic (Gpd1, Q5DTS5); Glycerol-3-phosphate acyltransferase; 1-acyl-sn-glycerol-3-phosphate acyltransferase

Genes in the diagram
Gpam, Agpat1, Lpin1, Dgat1

Metabolites
Anteisoheptadecanoyl-CoA; Coenzyme A; DG(20:0/i-18:0/0:0); Dihydroxyacetone phosphate; Eicosanoyl-CoA; Glycerol 3-phosphate; Hydrogen Ion; Isooctadecanoyl-CoA; LysoPA(20:0/0:0); NAD; NADH; PA(20:0/i-18:0); Phosphate; TG(20:0/i-18:0/a-17:0); Water